1263763.3 (emmamglass/PATHGENN): Glutathione metabolism
Organism: Mycoplasmoides pneumoniae M1139
3 reactions and 2 genes.
The model file names no subsystems; reactions are grouped by the subsystem or pathway that their identifiers have in BiGG, VMH, KEGG or MetaCyc, so a group may be only a fragment of its pathway.
Identifiers like cat:CA2559_02575 are KEGG genes, often of other species, which seem to stand in for this genome's matching genes.

1. Glutathione Reductase (Nadph), EC 1.6.4.2, 1.8.1.7
   Oxidized glutathione + NADPH + H+ <-> 2 GSH + NADP  (cytosol)
   Genes: cat:CA2559_02575

2. Cytosol Aminopeptidase, EC 3.4.11.1, 3.4.11.2, 3.4.11.23
   R-S-Cysteinylglycine + H2O <-> R-S-Alanine + Glycine  (cytosol)
   Genes: mpn:MPN572

3. L-cysteinylglycine dipeptidase, EC 3.4.11.1, 3.4.11.2, 3.4.11.23
   Cys-Gly + H2O <-> L-Cysteine + Glycine  (cytosol)
   Genes: mpn:MPN572

Genes: cat:CA2559_02575, mpn:MPN572